817.86 (emmamglass/PATHGENN): Benzoate degradation
Organism: Bacteroides fragilis
3 reactions and 6 genes.
The model file names no subsystems; reactions are grouped by the subsystem or pathway that their identifiers have in BiGG, VMH, KEGG or MetaCyc, so a group may be only a fragment of its pathway.
The model names genes by KEGG entries, such as psuu:Psuf_018500. These are probably homologs, not this organism's own genes.

reaction | equation | compartment | EC | gene rule | PMID
2,5-Dihydro-5-oxofuran-2-acetate lyase (decyclizing) | cis,cis-Muconate + H+ ⇌ (+)-Muconolactone | cytosol | 5.5.1.1 | psuu:Psuf_018500 | -
4-Carboxymuconolactone carboxy-lyase | 4-Carboxymuconolactone + H+ → 3-oxoadipate-enol-lactone + CO2 | cytosol | 4.1.1.44 | fad:CDH04_06500 or bsa:Bacsa_1222 or bfs:BF9343_2051 or vbc:C5Q97_18630 | -
4-oxalocrotonate tautomerase | 2-Hydroxymuconate ⇌ 4-Oxalocrotonate | cytosol | 5.3.2.-, 5.3.2.6 | bfr:BF1962 | -